Terpenoid backbone biosynthesis in Ehrlichia chaffeensis str. Saint Vincent
Subsystem of 1249655.3 (emmamglass/PATHGENN), a genome-scale metabolic model of Ehrlichia chaffeensis str. Saint Vincent. It holds 9 reactions and 8 genes.
The model file names no subsystems; reactions are grouped by the subsystem or pathway that their identifiers have in BiGG, VMH, KEGG or MetaCyc, so a group may be only a fragment of its pathway.
Gene identifiers with a prefix, such as echa:ECHHL_0489, appear to be sequence matches in KEGG and can belong to other species.

- 2-C-methyl-D-erythritol4-phosphate + NADP <=> 1-deoxy-D-xylulose5-phosphate + NADPH + H+ in the cytosol. 1-Deoxy-D-xylulose-5-phosphate isomeroreductase (EC 1.1.1.267), encoded by echa:ECHHL_0489.
- 4--cytidine5-diphospho-2-C-methyl-D-erythritol + ATP <=> 2-phospho-4--cytidine5-diphospho-2-C-methyl-D-erythritol + ADP + H+ in the cytosol. Cdp-Me Kinase (EC 2.7.1.148), encoded by echv:ECHSTV_0372.
- 2-C-methyl-D-erythritol2-4-cyclodiphosphate + 2 H+ + 2 Reducedferredoxin <=> H2O + 1-Hydroxy-2-methyl-2-butenyl 4-diphosphate + 2 Oxidizedferredoxin in the cytosol. (E)-4-hydroxy-3-methylbut-2-en-1-yl-diphosphate:oxidized ferredoxin (EC 1.17.7.1), encoded by echa:ECHHL_0491.
- NADH + 1-Hydroxy-2-methyl-2-butenyl 4-diphosphate + H+ => NAD + DMAPP + H2O in the cytosol. (E)-4-hydroxy-3-methylbut-2-en-1-yl diphosphate reductase (EC 1.17.1.2), encoded by ech:ECH_0502 or sth:STH1670.
- Isopentenyldiphosphate + DMAPP => PPi + H+ + Geranyldiphosphate in the cytosol. (2E,6E)-farnesyl diphosphate synthetase (EC 2.5.1.1), encoded by ech:ECH_0455.
- Geranyldiphosphate + Isopentenyldiphosphate => PPi + H+ + Farnesyldiphosphate in the cytosol. (2E,6E)-farnesyl diphosphate synthase (EC 2.5.1.10), encoded by ech:ECH_0455.
- 5 Isopentenyldiphosphate + Farnesyldiphosphate => 5 PPi + 5 H+ + Farnesylfarnesylgeraniol in the cytosol. (2E,6E)-Farnesyl-Diphosphate:Isopentenyl-Diphosphate Farnesyltranstransferase (Adding 5 Isopentenyl Units) (EC 2.5.1.90), encoded by ech:ECH_0088.
- NADPH + H+ + 1-Hydroxy-2-methyl-2-butenyl 4-diphosphate => Isopentenyldiphosphate + H2O + NADP in the cytosol. (E)-4-hydroxy-3-methylbut-2-en-1-yl diphosphate reductase (EC 1.17.1.2), encoded by ech:ECH_0502 or sth:STH1670.
- CMP + 2-C-methyl-D-erythritol2-4-cyclodiphosphate => 2-phospho-4--cytidine5-diphospho-2-C-methyl-D-erythritol in the cytosol. 2-C-methyl-D-erythritol 2,4-cyclodiphosphate synthase (EC 4.6.1.12), encoded by ech:ECH_0156.